Sulfur metabolism - Campylobacter jejuni subsp. jejuni 00-2426
KEGG pathway cjej00920
Organism: Campylobacter jejuni subsp. jejuni 00-2426 (Prokaryotes > Bacteria > Campylobacterota > Campylobacter)
The steps and any description are KEGG's general ones. This genome's genes are matched to them by orthology.
Class: Metabolism > Energy metabolism

Sulfur is an essential element for life and the metabolism of organic sulfur compounds plays an important role in the global sulfur cycle. Sulfur occurs in various oxidation states ranging from +6 in sulfate to -2 in sulfide (H2S). Sulfate reduction can occur in both an energy consuming assimilatory pathway and an energy producing dissimilatory pathway. The assimilatory pathway, which is found in a wide range of organisms, produces reduced sulfur compounds for the biosynthesis of S-containing amino acids and does not lead to direct excretion of sulfide. In the dissimilatory pathway, which is restricted to obligatory anaerobic bacterial and archaeal lineages, sulfate (or sulfur) is the terminal electron acceptor of the respiratory chain producing large quantities of inorganic sulfide. Both pathways start from the activation of sulfate by reaction with ATP to form adenylyl sulfate (APS). In the assimilatory pathway APS is converted to 3'-phosphoadenylyl sulfate (PAPS) and then reduced to sulfite, and sulfite is further reduced to sulfide by the assimilatory sulfite reductase. In the dissimilatory pathway APS is directly reduced to sulfite, and sulfite is further reduced to sulfide by the dissimilatory sulfite reductase. The capacity for oxidation of sulfur is quite widespread among bacteria and archaea, comprising phototrophs and chemolithoautotrophs. The SOX (sulfur-oxidation) system is a well-known sulfur oxidation pathway and is found in both photosynthetic and non-photosynthetic sulfur-oxidizing bacteria. Green sulfur bacteria and purple sulfur bacteria carry out anoxygenic photosynthesis with reduced sulfur compounds such as sulfide and elemental sulfur, as well as thiosulfate (in some species with the SOX system), as the electron donor for photoautotrophic growth. In some chemolithoautotrophic sulfur oxidizers (such as Thiobacillus denitrificans), it has been suggested that dissimilatory sulfur reduction enzymes operate in the reverse direction, forming a sulfur oxidation pathway from sulfite to APS and then to sulfate.

## Cysteine biosynthesis, serine => cysteine (module M00021, complete in this genome)
Step 1: L-Serine => O-Acetyl-L-serine. L-Serine + Acetyl-CoA <=> O-Acetyl-L-serine + CoA (R00586, EC 2.3.1.30). Catalysed by serine O-acetyltransferase: N564_00742.
Step 2: O-Acetyl-L-serine + Hydrogen sulfide => L-Cysteine. O-Acetyl-L-serine + Hydrogen sulfide <=> L-Cysteine + Acetate (R00897, EC 2.5.1.47). Catalysed by cysteine synthase: N564_00879.

## Further reactions
  Sulfate <=> Adenylyl sulfate. ATP + Sulfate <=> Diphosphate + Adenylyl sulfate (R00529, EC 2.7.7.4). Catalysed by sulfate adenylyltransferase: N564_01596.
  3'-Phosphoadenylyl sulfate => Adenylyl sulfate. 3'-Phosphoadenylyl sulfate + H2O <=> Adenylyl sulfate + Orthophosphate (R00508, EC 3.1.3.7). Catalysed by 3'(2'), 5'-bisphosphate nucleotidase: N564_01674.
  L-Homoserine => O-Succinyl-L-homoserine. Succinyl-CoA + L-Homoserine <=> CoA + O-Succinyl-L-homoserine (R01777, EC 2.3.1.46). Catalysed by homoserine O-succinyltransferase/O-acetyltransferase: N564_01722.

## Modules complete in this genome
  Cysteine biosynthesis, serine => cysteine (M00021)
